One subsystem of AGORA2 Acinetobacter baumannii NIPH 1362, a genome-scale metabolic model of Acinetobacter baumannii NIPH 1362, version 2.01: 8 reactions and 12 genes.

1. Adenosine phosphosulfate reductase (Menaquinol), EC 1.8.4.8
   Menaquinol 8 + Phosphoadenosine phosphosulfate → 2 H+ + Menaquinone 8 + adenosine 3,5-bismonophosphate(4-) + Sulfite  (cytosol)
   Genes: 1217642.3.2238_12.peg or 1217642.3.3005_12.peg

2. AMP,sulfite:(FAD) oxidoreductase, EC 1.8.99.2
   AMP + FAD + 2 H+ + Sulfite ⇌ 5-adenylyl sulfate(2-) + FADH2  (cytosol)
   Genes: F982_RS10405 and F982_RS10400
   MetaNetX MNXR85785

3. sulfite reductase (NADPH2), EC 1.8.1.2
   5 H+ + 3 NADPH + Sulfite → 3 H2O + Hydrogen sulfide + 3 NADP+  (cytosol)
   Genes: 1217642.3.3076_14.peg

4. Sulfate adenyltransferase, EC 2.7.7.4
   ATP + GTP + H2O + sulfate → 5-adenylyl sulfate(2-) + GDP + phosphate + Diphosphate  (cytosol)
   Genes: F982_RS14185 and F982_RS14180
   MetaNetX MNXR69878

5. Taurine dioxygenase, EC 1.14.11.17
   2-Oxoglutarate + O2 + Taurine → Aminoacetaldehyde + CO2 + H+ + Sulfite + Succinate  (cytosol)
   Genes: F982_RS11745
   MetaNetX MNXR69939

6. FMN-dependent monooxygenase taurine
   Reduced FMN + O2 + Taurine → Aminoacetaldehyde + FMN + H2O + H+ + Sulfite  (cytosol)
   Genes: F982_RS18740
   MetaNetX MNXR82821

7. AMP,sulfite:thioredoxin-disulfide oxidoreductase(adenosine-5-phosphosulfate-forming), EC 1.8.4.10
   H2O + Phosphoadenosine phosphosulfate + Reduced thioredoxin → AMP + 2 H+ + phosphate + Sulfite + Oxidized thioredoxin  (cytosol)
   Genes: (F982_RS15505 or F982_RS19365) and F982_RS19365
   MetaNetX MNXR81713

8. Thioredoxin reductase (EC 1.8.1.9)
   H+ + NADPH + Oxidized thioredoxin ⇌ NADP+ + Reduced thioredoxin  (cytosol)
   Genes: F982_RS14860
   MetaNetX MNXR84310

Genes: F982_RS10405, F982_RS10400, 1217642.3.2238_12.peg, 1217642.3.3005_12.peg, F982_RS15505, F982_RS19365, F982_RS14185, F982_RS14180, 1217642.3.3076_14.peg, F982_RS11745, F982_RS18740, F982_RS14860

Subsystem: Sulfur metabolism